One subsystem of bin4.mdl (vicru93/Community-scale-metabolic-modelling-in-AD), a genome-scale metabolic model of an organism or community that the file does not name: 17 reactions and 21 genes.
The model file names no subsystems; reactions are grouped by the subsystem or pathway that their identifiers have in BiGG, VMH, KEGG or MetaCyc, so a group may be only a fragment of its pathway.

1. Acetyl-CoA:L-homoserine O-acetyltransferase, EC 2.3.1.31
   Acetyl-CoA + L-Homoserine → CoA + O-Acetyl-L-homoserine  (cytosol)
   Genes: bin4_IDBA_re-assembly_contigs.fa_assembly.RAST.CDS.89 and bin4_IDBA_re-assembly_contigs.fa_assembly.RAST.CDS.89_mRNA

2. O-acetyl-L-homoserine acetate-lyase (L-homocysteine forming)
   H2S2O3 + O-Acetyl-L-homoserine + trdrd → Acetate + H+ + Sulfite + Homocysteine + trdox  (cytosol)
   Genes: bin4_IDBA_re-assembly_contigs.fa_assembly.RAST.CDS.459 and bin4_IDBA_re-assembly_contigs.fa_assembly.RAST.CDS.24 and bin4_IDBA_re-assembly_contigs.fa_assembly.RAST.CDS.1284

3. 5-Methyltetrahydrofolate:L-homocysteine S-methyltransferase, EC 2.1.1.13
   Homocysteine + 5-Methyltetrahydrofolate ⇌ L-Methionine + Tetrahydrofolate  (cytosol)
   Genes: bin4_IDBA_re-assembly_contigs.fa_assembly.RAST.CDS.1045_mRNA and bin4_IDBA_re-assembly_contigs.fa_assembly.RAST.CDS.1045

4. ATP:L-methionine S-adenosyltransferase, EC 2.5.1.6
   H2O + ATP + L-Methionine → Phosphate + PPi + S-Adenosyl-L-methionine + H+  (cytosol)
   Genes: bin4_IDBA_re-assembly_contigs.fa_assembly.RAST.CDS.1737_mRNA and bin4_IDBA_re-assembly_contigs.fa_assembly.RAST.CDS.1737

5. S-adenosyl-L-methionine carboxy-lyase [(5-deoxy-5-adenosyl)(3-aminopropyl)methylsulfonium-forming], EC 4.1.1.50
   S-Adenosyl-L-methionine + H+ → CO2 + S-Adenosylmethioninamine  (cytosol)

6. S-Adenosylmethioninamine:putrescine 3-aminopropyltransferase, EC 2.5.1.16
   S-Adenosylmethioninamine + Putrescine → H+ + 5-Methylthioadenosine + Spermidine  (cytosol)

7. Methylthioadenosine methylthioribohydrolase, EC 3.2.2.16, 3.2.2.9
   5-Methylthioadenosine + H2O → 5-Methylthio-D-ribose + Adenine  (cytosol)

8. L-methionine:oxidized-thioredoxin S-oxidoreductase, EC 1.8.4.13, 1.8.4.14
   H2O + L-Methionine + trdox ⇌ L-Methionine S-oxide + trdrd  (cytosol)
   Genes: bin4_IDBA_re-assembly_contigs.fa_assembly.RAST.CDS.1578 or (bin4_IDBA_re-assembly_contigs.fa_assembly.RAST.CDS.1272 and bin4_IDBA_re-assembly_contigs.fa_assembly.RAST.CDS.1272_mRNA)

9. O-acetyl-L-homoserine:hydrogen sulfide S-(3-amino-3-carboxypropyl)transferase, EC 4.2.99.10, 2.5.1.49
   H2S + O-Acetyl-L-homoserine → Acetate + Homocysteine  (cytosol)
   Genes: bin4_IDBA_re-assembly_contigs.fa_assembly.RAST.CDS.459 and bin4_IDBA_re-assembly_contigs.fa_assembly.RAST.CDS.24 and bin4_IDBA_re-assembly_contigs.fa_assembly.RAST.CDS.1284

10. Succinyl-CoA:L-homoserine O-succinyltransferase, EC 2.3.1.46
   Succinyl-CoA + L-Homoserine → CoA + O-Succinyl-L-homoserine  (cytosol)
   Genes: bin4_IDBA_re-assembly_contigs.fa_assembly.RAST.CDS.1444_mRNA and bin4_IDBA_re-assembly_contigs.fa_assembly.RAST.CDS.1444

11. O4-succinyl-L-homoserine:hydrogen sulfide S-(3-amino-3-carboxypropyl)transferase, EC 2.5.1.48, 2.5.1.-
   H2S + O-Succinyl-L-homoserine → Succinate + Homocysteine  (cytosol)
   Genes: bin4_IDBA_re-assembly_contigs.fa_assembly.RAST.CDS.459 and bin4_IDBA_re-assembly_contigs.fa_assembly.RAST.CDS.24 and bin4_IDBA_re-assembly_contigs.fa_assembly.RAST.CDS.1284

12. O-Succinyl-L-homoserine succinate-lyase (adding cysteine), EC 2.5.1.48, 4.2.99.9
   L-Cysteine + O-Succinyl-L-homoserine → Succinate + H+ + (2R)-2-azaniumyl-4-{[(2R)-2-azaniumyl-2-carboxylatoethyl]sulfanyl}butanoate  (cytosol)
   Genes: bin4_IDBA_re-assembly_contigs.fa_assembly.RAST.CDS.459 and bin4_IDBA_re-assembly_contigs.fa_assembly.RAST.CDS.24 and bin4_IDBA_re-assembly_contigs.fa_assembly.RAST.CDS.1284

13. L-Cysteate:2-oxoglutarate aminotransferase, EC 2.6.1.1
   2-Oxoglutarate + L-Cysteate ⇌ L-Glutamate + 3-Sulfopyruvate  (cytosol)
   Genes: bin4_IDBA_re-assembly_contigs.fa_assembly.RAST.CDS.1282 and bin4_IDBA_re-assembly_contigs.fa_assembly.RAST.CDS.696 and bin4_IDBA_re-assembly_contigs.fa_assembly.RAST.CDS.1282_mRNA

14. L-Cysteine:2-oxoglutarate aminotransferase, EC 2.6.1.1, 2.6.1.3
   2-Oxoglutarate + L-Cysteine ⇌ L-Glutamate + Mercaptopyruvate  (cytosol)
   Genes: bin4_IDBA_re-assembly_contigs.fa_assembly.RAST.CDS.1282 and bin4_IDBA_re-assembly_contigs.fa_assembly.RAST.CDS.696 and bin4_IDBA_re-assembly_contigs.fa_assembly.RAST.CDS.1282_mRNA

15. S-Adenosyl-L-homocysteine hydrolase, EC 3.3.1.1
   H2O + S-Adenosyl-homocysteine → Homocysteine + Adenosine  (cytosol)

16. O3-acetyl-L-serine:hydrogen-sulfide 2-amino-2-carboxyethyltransferase, EC 2.5.1.47, 2.5.1.65
   H2S + O-Acetyl-L-serine → Acetate + L-Cysteine  (cytosol)
   Genes: bin4_IDBA_re-assembly_contigs.fa_assembly.RAST.CDS.458 and bin4_IDBA_re-assembly_contigs.fa_assembly.RAST.CDS.97 and bin4_IDBA_re-assembly_contigs.fa_assembly.RAST.CDS.97_mRNA and bin4_IDBA_re-assembly_contigs.fa_assembly.RAST.CDS.458_mRNA

17. L-Cysteine hydrogen-sulfide-lyase (deaminating; pyruvate-forming), EC 4.4.1.1, 4.4.1.28, 4.1.99.1, 4.4.1.8
   H2O + L-Cysteine → NH3 + Pyruvate + H+ + H2S  (cytosol)

Subsystem: Cysteine and methionine metabolism